Reactions with no subsystem in an organism or community that the file does not name (part 3 of 5)
Subsystem of model_updatedBiggDatabase (BioSystemsUM/bit-analysis), a genome-scale metabolic model of an organism or community that the file does not name. It holds 767 reactions and 328 genes.

314. 0.163coa c+0.159fad c+0.274fmn c+0.405mqn8 c+0.188nad c+0.168nadp c+0.739pydxn c+0.281thf c→cav c
   0.274 fmn c FMN C17H19N4O9P + 0.168 nadp c Nicotinamide adenine dinucleotide phosphate + 0.159 fad c Flavin adenine dinucleotide oxidized + 0.739 pydxn c Pyridoxine + 0.405 mqn8 c Menaquinone 8 + 0.188 nad c Nicotinamide adenine dinucleotide + 0.281 thf c 5,6,7,8-Tetrahydrofolate + 0.163 coa c Coenzyme A → cav_c_Cav c  (cytosol)

315. nadp c+3hbutACP c⇌actACP c+h c+nadph c
   nadp c Nicotinamide adenine dinucleotide phosphate + 3hbutACP c (R)-3-Hydroxybutanoyl-[acyl-carrier protein] ⇌ actACP c Acetoacetyl-ACP + h c H+ + nadph c Nicotinamide adenine dinucleotide phosphate - reduced  (cytosol)
   Genes: WP_012382419 or WP_004083473 or WP_004089628 or WP_004089106 or WP_004085289

316. actACP c+20.0h c+6.0malACP c+14.0nadph c→6.0ACP c+6.0co2 c+7.0h2o c+14.0nadp c+palmACP c
   actACP c Acetoacetyl-ACP + 20 h c H+ + 14 nadph c Nicotinamide adenine dinucleotide phosphate - reduced + 6 malACP c Malonyl-[acyl-carrier protein] → 6 co2 c CO2 CO2 + 6 ACP c Acyl carrier protein + 14 nadp c Nicotinamide adenine dinucleotide phosphate + palmACP c Palmitoyl-ACP (n-C16:0ACP) + 7 h2o c H2O H2O  (cytosol)

317. nadp c+actn R c→h c+nadph c+diact c
   actn R c R Acetoin C4H8O2 + nadp c Nicotinamide adenine dinucleotide phosphate → diact_c_Diacetyl C4H6O2 + h c H+ + nadph c Nicotinamide adenine dinucleotide phosphate - reduced  (cytosol)
   Genes: WP_012382419 or WP_004083473 or WP_004089628 or WP_004089106 or WP_004085289

318. dctp c+h c+h2o c→dutp c+nh4 c, EC 3.5.4.13
   h c H+ + dctp c DCTP C9H12N3O13P3 + h2o c H2O H2O → dutp c DUTP C9H11N2O14P3 + nh4 c Ammonium  (cytosol)
   Genes: WP_004090433

319. atp c+dudp c⇌adp c+dutp c, EC 2.7.4.6
   dudp c DUDP C9H11N2O11P2 + atp c ATP C10H12N5O13P3 ⇌ adp c ADP C10H12N5O10P2 + dutp c DUTP C9H11N2O14P3  (cytosol)
   Genes: WP_004083578

320. dutp c+h2o c→dump c+h c+ppi c, EC 3.6.1.9, 3.6.1.23
   dutp c DUTP C9H11N2O14P3 + h2o c H2O H2O → h c H+ + dump c DUMP C9H11N2O8P + ppi c Diphosphate  (cytosol)
   Genes: WP_004087579 or WP_011097520

321. dump c+mlthf c→dhf c+dtmp c, EC 2.1.1.45
   mlthf c 5,10-Methylenetetrahydrofolate + dump c DUMP C9H11N2O8P → dtmp c DTMP C10H13N2O8P + dhf c 7,8-Dihydrofolate  (cytosol)
   Genes: WP_011098074

322. dtmp c+h2o c→pi c+thymd c, EC 3.1.3.5, 3.1.3.89, 3.1.3.35
   dtmp c DTMP C10H13N2O8P + h2o c H2O H2O → pi c Phosphate + thymd c Thymidine C10H14N2O5  (cytosol)
   Genes: WP_004084374

323. cbp c+orn c⇌citr L c+h c+pi c, EC 2.1.3.3
   orn c Ornithine + cbp c Carbamoyl phosphate ⇌ pi c Phosphate + h c H+ + citr L c L-Citrulline  (cytosol)
   Genes: WP_038231721 or WP_004087894

324. asp L c+atp c+citr L c→amp c+argsuc c+h c+ppi c, EC 6.3.4.5
   citr L c L-Citrulline + asp L c L-Aspartate + atp c ATP C10H12N5O13P3 → amp c AMP C10H12N5O7P + argsuc c N(omega)-(L-Arginino)succinate + h c H+ + ppi c Diphosphate  (cytosol)
   Genes: WP_011097576

325. argsuc c⇌arg L c+fum c, EC 4.3.2.1
   argsuc c N(omega)-(L-Arginino)succinate ⇌ arg L c L-Arginine + fum c Fumarate  (cytosol)
   Genes: WP_004087890

326. arg L c+h c→agm c+co2 c, EC 4.1.1.19
   h c H+ + arg L c L-Arginine → agm c Agmatine + co2 c CO2 CO2  (cytosol)
   Genes: WP_004087585

327. agm c+h2o c→nh4 c+Ncbmpts c
   agm c Agmatine + h2o c H2O H2O → Ncbmpts c N-Carbamoylputrescine + nh4 c Ammonium  (cytosol)
   Genes: WP_038231772

328. 2.0h c+h2o c+Ncbmpts c→co2 c+nh4 c+ptrc c
   2 h c H+ + Ncbmpts c N-Carbamoylputrescine + h2o c H2O H2O → co2 c CO2 CO2 + ptrc c Putrescine + nh4 c Ammonium  (cytosol)
   Genes: WP_004088445

329. ametam c+ptrc c→5mta c+h c+spmd c, EC 2.5.1.16
   ametam c S-Adenosylmethioninamine + ptrc c Putrescine → h c H+ + spmd c Spermidine + 5mta c 5-Methylthioadenosine  (cytosol)
   Genes: WP_004087589

330. asp L c+h c→ala B c+co2 c, EC 4.1.1.15, 4.1.1.11
   h c H+ + asp L c L-Aspartate → ala B c Beta-Alanine + co2 c CO2 CO2  (cytosol)
   Genes: WP_011097535

331. ala B c+atp c+pant R c→amp c+h c+pnto R c+ppi c, EC 6.3.2.1
   ala B c Beta-Alanine + pant R c (R)-Pantoate + atp c ATP C10H12N5O13P3 → amp c AMP C10H12N5O7P + h c H+ + pnto R c (R)-Pantothenate + ppi c Diphosphate  (cytosol)
   Genes: WP_011097534

332. 2dmmq8 c+h c+nadh c→2dmmql8 c+nad c
   h c H+ + nadh c Nicotinamide adenine dinucleotide - reduced + 2dmmq8 c 2-Demethylmenaquinone 8 → 2dmmql8 c 2-Demethylmenaquinol 8 + nad c Nicotinamide adenine dinucleotide  (cytosol)

333. 2dmmql8 c+fum c→2dmmq8 c+succ c, EC 1.3.99.1
   2dmmql8 c 2-Demethylmenaquinol 8 + fum c Fumarate → 2dmmq8 c 2-Demethylmenaquinone 8 + succ c Succinate  (cytosol)

334. fad c+succ c→fadh2 c+fum c, EC 1.3.5.1
   fad c Flavin adenine dinucleotide oxidized + succ c Succinate → fum c Fumarate + fadh2 c Flavin adenine dinucleotide reduced  (cytosol)

335. dcamp c⇌amp c+fum c, EC 4.3.2.2
   dcamp c N6-(1,2-Dicarboxyethyl)-AMP ⇌ amp c AMP C10H12N5O7P + fum c Fumarate  (cytosol)
   Genes: WP_004088043

336. fum c+mql8 c→mqn8 c+succ c
   mql8 c Menaquinol 8 + fum c Fumarate → mqn8 c Menaquinone 8 + succ c Succinate  (cytosol)

337. dhor S c+mqn8 c→mql8 c+orot c
   mqn8 c Menaquinone 8 + dhor S c (S)-Dihydroorotate → mql8 c Menaquinol 8 + orot c Orotate C5H3N2O4  (cytosol)
   Genes: WP_004090333

338. glyc3p c+mqn8 c→dhap c+mql8 c
   glyc3p c Glycerol 3-phosphate + mqn8 c Menaquinone 8 → mql8 c Menaquinol 8 + dhap c Dihydroxyacetone phosphate  (cytosol)
   Genes: WP_004088278

339. dhap c+iasp c→2.0h2o c+pi c+quln c, EC 2.5.1.72
   iasp c Iminoaspartate + dhap c Dihydroxyacetone phosphate → pi c Phosphate + 2 h2o c H2O H2O + quln c Quinolinate  (cytosol)
   Genes: WP_011097823

340. h c+pi c+gbdp c⇌gdptp c+h2o c
   pi c Phosphate + h c H+ + gbdp c Guanosine 3,5-bis(diphosphate) ⇌ gdptp c Guanosine 3'-diphosphate 5'-triphosphate + h2o c H2O H2O  (cytosol)
   Genes: WP_014607501

341. atp c+coa c+succ c⇌adp c+pi c+succoa c, EC 6.2.1.5
   succ c Succinate + atp c ATP C10H12N5O13P3 + coa c Coenzyme A ⇌ pi c Phosphate + adp c ADP C10H12N5O10P2 + succoa c Succinyl-CoA  (cytosol)

342. pep c+skm5p c⇌3psme c+pi c, EC 2.5.1.19
   skm5p c Shikimate 5-phosphate + pep c Phosphoenolpyruvate ⇌ pi c Phosphate + 3psme c 5-O-(1-Carboxyvinyl)-3-phosphoshikimate  (cytosol)
   Genes: WP_004091079

343. 3psme c→chor c+pi c, EC 4.2.3.5
   3psme c 5-O-(1-Carboxyvinyl)-3-phosphoshikimate → pi c Phosphate + chor c Chorismate  (cytosol)
   Genes: WP_004090653

344. chor c⇌ichor c, EC 5.4.4.2
   chor c Chorismate ⇌ ichor c Isochorismate  (cytosol)

345. chor c+gln L c→4adcho c+glu L c, EC 2.6.1.85
   chor c Chorismate + gln L c L-Glutamine → 4adcho c 4-amino-4-deoxychorismate + glu L c L-Glutamate  (cytosol)
   Genes: WP_011097527

346. 4adcho c→4abz c+h c+pyr c, EC 4.1.3.38
   4adcho c 4-amino-4-deoxychorismate → h c H+ + 4abz c 4-Aminobenzoate + pyr c Pyruvate  (cytosol)
   Genes: WP_004083469

347. 4abz c+2ahhmd c→dhpt c+ppi c, EC 2.5.1.15
   4abz c 4-Aminobenzoate + 2ahhmd c 2 Amino 4 hydroxy 6 hydroxymethyl 7 8 dihydropteridine diphosphate C7H8N5O8P2 → dhpt c Dihydropteroate + ppi c Diphosphate  (cytosol)
   Genes: WP_004087672

348. 4abz c+2ahhmp c→dhpt c+h2o c
   2ahhmp c 2 Amino 4 hydroxy 6 hydroxymethyl 7 8 dihydropteridine C7H9N5O2 + 4abz c 4-Aminobenzoate → dhpt c Dihydropteroate + h2o c H2O H2O  (cytosol)
   Genes: WP_004087672

349. 4abz c+2ahhmd c→dhpt c
   4abz c 4-Aminobenzoate + 2ahhmd c 2 Amino 4 hydroxy 6 hydroxymethyl 7 8 dihydropteridine diphosphate C7H8N5O8P2 → dhpt c Dihydropteroate  (cytosol)
   Genes: WP_004087672

350. h c+nadph c+thex2eACP c→hexACP c+nadp c, EC 2.3.1.86
   h c H+ + nadph c Nicotinamide adenine dinucleotide phosphate - reduced + thex2eACP c Trans-Hex-2-enoyl-[acyl-carrier protein] → nadp c Nicotinamide adenine dinucleotide phosphate + hexACP c Hexanoyl-ACP (n-C6:0ACP)  (cytosol)
   Genes: WP_004089628 or WP_004089106

351. h c+hexACP c+malACP c→3ooctACP c+ACP c+co2 c, EC 2.3.1.86
   h c H+ + malACP c Malonyl-[acyl-carrier protein] + hexACP c Hexanoyl-ACP (n-C6:0ACP) → co2 c CO2 CO2 + ACP c Acyl carrier protein + 3ooctACP c 3-Oxooctanoyl-[acyl-carrier protein]  (cytosol)
   Genes: WP_004087295 or WP_011098136

352. 3ohexACP c+h c+nadph c⇌3hhexACP c+nadp c, EC 1.1.1.100, 2.3.1.86, 2.3.1.85
   3ohexACP c 3-Oxohexanoyl-[acyl-carrier protein] + h c H+ + nadph c Nicotinamide adenine dinucleotide phosphate - reduced ⇌ nadp c Nicotinamide adenine dinucleotide phosphate + 3hhexACP c (R)-3-Hydroxyhexanoyl-[acyl-carrier protein]  (cytosol)
   Genes: WP_012382419 or WP_004083473 or WP_004089628 or WP_004089106 or WP_004085289

353. 3hhexACP c→h2o c+thex2eACP c, EC 2.3.1.86, 2.3.1.85, 4.2.1.59, 4.2.1.58
   3hhexACP c (R)-3-Hydroxyhexanoyl-[acyl-carrier protein] → h2o c H2O H2O + thex2eACP c Trans-Hex-2-enoyl-[acyl-carrier protein]  (cytosol)
   Genes: WP_004089335

354. mal L c+nadp c→co2 c+nadph c+pyr c, EC 1.1.1.40
   nadp c Nicotinamide adenine dinucleotide phosphate + mal L c L-Malate → nadph c Nicotinamide adenine dinucleotide phosphate - reduced + co2 c CO2 CO2 + pyr c Pyruvate  (cytosol)
   Genes: WP_004087913

355. 4.0malACP c+8.0nadph c+propacp c→4.0ACP c+4.0co2 c+8.0nadp c+undacp c
   8 nadph c Nicotinamide adenine dinucleotide phosphate - reduced + 4 malACP c Malonyl-[acyl-carrier protein] + propacp c Propanoyl-ACP → 4 co2 c CO2 CO2 + 4 ACP c Acyl carrier protein + 8 nadp c Nicotinamide adenine dinucleotide phosphate + undacp c Undecanoyl-ACP  (cytosol)
   Genes: WP_012382419 or WP_004083473 or WP_004089628 or WP_004089106 or WP_004085289

356. gdpddman c+h c+nadph c→gdpfuc c+nadp c, EC 1.1.1.271
   h c H+ + nadph c Nicotinamide adenine dinucleotide phosphate - reduced + gdpddman c GDP-4-dehydro-6-deoxy-D-mannose → nadp c Nicotinamide adenine dinucleotide phosphate + gdpfuc c GDP-L-fucose  (cytosol)
   Genes: WP_004088689 or WP_004088268

357. adphep DD c+3.0gdpfuc c+2.0uacgam c+udpg c+2.0udpgal c+core lps hp c→adp c+3.0gdp c+5.0udp c+lps HP c
   adphep DD c ADP-D-glycero-D-manno-heptose + 2 uacgam c UDP-N-acetyl-D-glucosamine + 2 udpgal c UDPgalactose + udpg c UDPglucose + core lps hp c Core lps hp + 3 gdpfuc c GDP-L-fucose → adp c ADP C10H12N5O10P2 + 3 gdp c GDP C10H12N5O11P2 + lps HP c Lipopolysacharide Hp specific + 5 udp c UDP C9H11N2O12P2  (cytosol)

358. atp c+ump c⇌adp c+udp c, EC 2.7.4.22, 2.7.4.14, 2.7.4.4
   atp c ATP C10H12N5O13P3 + ump c UMP C9H11N2O9P ⇌ adp c ADP C10H12N5O10P2 + udp c UDP C9H11N2O12P2  (cytosol)
   Genes: WP_004088434 or WP_004089310

359. trdrd c+udp c→dudp c+h2o c+trdox c, EC 1.17.4.1
   udp c UDP C9H11N2O12P2 + trdrd c Reduced thioredoxin → dudp c DUDP C9H11N2O11P2 + trdox c Oxidized thioredoxin + h2o c H2O H2O  (cytosol)

360. atp c+dump c⇌adp c+dudp c, EC 2.7.4.4, 2.7.4.9, 2.7.4.13
   dump c DUMP C9H11N2O8P + atp c ATP C10H12N5O13P3 ⇌ adp c ADP C10H12N5O10P2 + dudp c DUDP C9H11N2O11P2  (cytosol)
   Genes: WP_004088726

361. h c+nadph c+trdox c→nadp c+trdrd c, EC 1.6.4.5, 1.8.1.9
   h c H+ + nadph c Nicotinamide adenine dinucleotide phosphate - reduced + trdox c Oxidized thioredoxin → nadp c Nicotinamide adenine dinucleotide phosphate + trdrd c Reduced thioredoxin  (cytosol)
   Genes: WP_004089132

362. gdp c+trdrd c→dgdp c+h2o c+trdox c, EC 1.17.4.1
   gdp c GDP C10H12N5O11P2 + trdrd c Reduced thioredoxin → trdox c Oxidized thioredoxin + dgdp c DGDP C10H12N5O10P2 + h2o c H2O H2O  (cytosol)

363. atp c+dgmp c⇌adp c+dgdp c, EC 2.7.4.8, 2.7.4.12, 2.7.4.13
   dgmp c DGMP C10H12N5O7P + atp c ATP C10H12N5O13P3 ⇌ adp c ADP C10H12N5O10P2 + dgdp c DGDP C10H12N5O10P2  (cytosol)
   Genes: WP_004089000

364. atp c+dgdp c⇌adp c+dgtp c, EC 2.7.4.6
   dgdp c DGDP C10H12N5O10P2 + atp c ATP C10H12N5O13P3 ⇌ adp c ADP C10H12N5O10P2 + dgtp c DGTP C10H12N5O13P3  (cytosol)
   Genes: WP_004083578

365. dgtp c+h2o c→dgmp c+h c+ppi c, EC 3.6.1.9, 3.6.1.19
   dgtp c DGTP C10H12N5O13P3 + h2o c H2O H2O → h c H+ + ppi c Diphosphate + dgmp c DGMP C10H12N5O7P  (cytosol)
   Genes: WP_011097520

366. dgmp c+h2o c→dgsn c+pi c, EC 3.1.3.5, 3.1.3.89
   dgmp c DGMP C10H12N5O7P + h2o c H2O H2O → pi c Phosphate + dgsn c Deoxyguanosine  (cytosol)
   Genes: WP_004084374

367. h c+h2o c+1p3h5c c⇌4hglusa c
   h c H+ + 1p3h5c c L 1 Pyrroline 3 hydroxy 5 carboxylate C5H6NO3 + h2o c H2O H2O ⇌ 4hglusa c L 4 Hydroxyglutamate semialdehyde C5H9NO4  (cytosol)

368. 4ppcys c+h c→co2 c+pan4p c, EC 4.1.1.36
   h c H+ + 4ppcys c N-((R)-4-Phosphopantothenoyl)-L-cysteine → pan4p c Pantetheine 4'-phosphate + co2 c CO2 CO2  (cytosol)
   Genes: WP_011097509

369. h c+mthgxl c+nadph c→acetol c+nadp c
   mthgxl c Methylglyoxal + h c H+ + nadph c Nicotinamide adenine dinucleotide phosphate - reduced → nadp c Nicotinamide adenine dinucleotide phosphate + acetol c Acetol cytosol  (cytosol)
   Genes: WP_004089914 or WP_004090054 or WP_012382419 or WP_004083473 or WP_004089628 or WP_004089106 or WP_004085289 or WP_004090975

370. gam1p c+h c+utp c→ppi c+ugam c
   utp c UTP C9H11N2O15P3 + h c H+ + gam1p c D-Glucosamine 1-phosphate → ppi c Diphosphate + ugam c UDP-glucosamine  (cytosol)
   Genes: WP_172632651

371. 3hoctaACP c+ugam c→ACP c+u2hga HP c
   3hoctaACP c (R)-3-Hydroxyoctadecanoyl-[acyl-carrier protein] + ugam c UDP-glucosamine → ACP c Acyl carrier protein + u2hga HP c UDP-2-hydroxyoctadecanoyl-D-glucosamine  (cytosol)

372. ocdcaACP c+u2hga HP c→ACP c+u2ga HP c
   ocdcaACP c Octadecanoyl-ACP (n-C18:0ACP) + u2hga HP c UDP-2-hydroxyoctadecanoyl-D-glucosamine → ACP c Acyl carrier protein + u2ga HP c U2ga HP  (cytosol)

373. lipidX HP c+u2ga HP c→2.0h c+udp c+lipidA HP c
   lipidX HP c LipidX HP + u2ga HP c U2ga HP → 2 h c H+ + lipidA HP c LipidA HP + udp c UDP C9H11N2O12P2  (cytosol)
   Genes: WP_004089337

374. 2dhp c+h c+nadph c→nadp c+pant R c, EC 1.1.1.169
   h c H+ + nadph c Nicotinamide adenine dinucleotide phosphate - reduced + 2dhp c 2-Dehydropantoate → nadp c Nicotinamide adenine dinucleotide phosphate + pant R c (R)-Pantoate  (cytosol)
   Genes: WP_004572810

375. ala L c+h c+pmcoa c⇌8aonn c+co2 c+coa c, EC 2.3.1.47
   pmcoa c Pimeloyl-CoA + h c H+ + ala L c L-Alanine ⇌ 8aonn c 8-Amino-7-oxononanoate + co2 c CO2 CO2 + coa c Coenzyme A  (cytosol)
   Genes: WP_004090644

376. atp c+coa c+pime c→amp c+ppi c+pmcoa c, EC 6.2.1.14
   pime c Pimelate + atp c ATP C10H12N5O13P3 + coa c Coenzyme A → amp c AMP C10H12N5O7P + pmcoa c Pimeloyl-CoA + ppi c Diphosphate  (cytosol)

377. atp c+5.0coa c+4.0fad c+4.0nad c+decacid c→5.0accoa c+amp c+4.0fadh2 c+4.0nadh c+ppi c
   4 fad c Flavin adenine dinucleotide oxidized + 4 nad c Nicotinamide adenine dinucleotide + decacid c Decanoic acid + atp c ATP C10H12N5O13P3 + 5 coa c Coenzyme A → amp c AMP C10H12N5O7P + 5 accoa c Acetyl-CoA + 4 nadh c Nicotinamide adenine dinucleotide - reduced + ppi c Diphosphate + 4 fadh2 c Flavin adenine dinucleotide reduced  (cytosol)

378. accoa c+glyc3p c→coa c+aglp c
   accoa c Acetyl-CoA + glyc3p c Glycerol 3-phosphate → aglp c 1-acyl-sn-glycerol 3-phosphate + coa c Coenzyme A  (cytosol)
   Genes: WP_004089351

379. atp c+9.0coa c+8.0fad c+8.0nad c+octedecacid c→9.0accoa c+amp c+8.0fadh2 c+8.0nadh c+ppi c
   8 fad c Flavin adenine dinucleotide oxidized + 8 nad c Nicotinamide adenine dinucleotide + atp c ATP C10H12N5O13P3 + 9 coa c Coenzyme A + octedecacid c Octadecenoic acid → amp c AMP C10H12N5O7P + 9 accoa c Acetyl-CoA + 8 nadh c Nicotinamide adenine dinucleotide - reduced + ppi c Diphosphate + 8 fadh2 c Flavin adenine dinucleotide reduced  (cytosol)

380. accoa c+atp c+hco3 c→adp c+h c+malcoa c+pi c, EC 6.4.1.2
   accoa c Acetyl-CoA + atp c ATP C10H12N5O13P3 + hco3 c Bicarbonate → pi c Phosphate + adp c ADP C10H12N5O10P2 + h c H+ + malcoa c Malonyl CoA C24H33N7O19P3S  (cytosol)
   Genes: WP_004087119

381. h c+udpglcur c→co2 c+udpxyl c, EC 4.1.1.35
   h c H+ + udpglcur c UDP-D-glucuronate → co2 c CO2 CO2 + udpxyl c UDP-D-xylose  (cytosol)
   Genes: WP_011097543 or WP_004088689 or WP_004088268

382. 5.0h c+3.0nadph c+so3 c→3.0h2o c+h2s c+3.0nadp c, EC 1.8.1.2
   5 h c H+ + 3 nadph c Nicotinamide adenine dinucleotide phosphate - reduced + so3 c Sulfite → 3 nadp c Nicotinamide adenine dinucleotide phosphate + h2s c Hydrogen sulfide + 3 h2o c H2O H2O  (cytosol)
   Genes: WP_004089014

383. h2s c+suchms c⇌hcys L c+succ c, EC 2.5.1.48
   suchms c O-Succinyl-L-homoserine + h2s c Hydrogen sulfide ⇌ hcys L c L-Homocysteine + succ c Succinate  (cytosol)
   Genes: WP_004088196

384. h c+hcys L c+mhpglu c⇌met L c+hpglu c
   h c H+ + hcys L c L-Homocysteine + mhpglu_c_5 Methyltetrahydropteroyltri L glutamate C25H36N8O12 ⇌ hpglu_c_Tetrahydropteroyltri L glutamate C24H34N8O12 + met L c L-Methionine  (cytosol)
   Genes: WP_012382734

385. atp c+h2o c+met L c→amet c+pi c+ppi c, EC 2.5.1.6
   met L c L-Methionine + atp c ATP C10H12N5O13P3 + h2o c H2O H2O → pi c Phosphate + ppi c Diphosphate + amet c S-Adenosyl-L-methionine  (cytosol)
   Genes: WP_004089874

386. amet c+preqtrna c→ade c+h c+met L c+epxqtrna c
   amet c S-Adenosyl-L-methionine + preqtrna c 7-aminomethyl-7-deazaguaninyl tRNA → ade c Adenine + h c H+ + epxqtrna c Epoxyquenosine34 tRNA + met L c L-Methionine  (cytosol)
   Genes: WP_041572337

387. co2 c+h2o c⇌h c+hco3 c, EC 4.2.1.1
   co2 c CO2 CO2 + h2o c H2O H2O ⇌ h c H+ + hco3 c Bicarbonate  (cytosol)
   Genes: WP_004088218

388. akg c+gln L c+h c+nadph c→2.0glu L c+nadp c, EC 1.4.1.13
   akg c 2-Oxoglutarate + h c H+ + nadph c Nicotinamide adenine dinucleotide phosphate - reduced + gln L c L-Glutamine → 2 glu L c L-Glutamate + nadp c Nicotinamide adenine dinucleotide phosphate  (cytosol)

389. glu L c+2kmb c→akg c+met L c, EC 2.6.1.57, 2.6.1.5
   glu L c L-Glutamate + 2kmb c 2-keto-4-methylthiobutyrate → akg c 2-Oxoglutarate + met L c L-Methionine  (cytosol)
   Genes: WP_004088476 or WP_004090963

390. akg c+2.0h c+24dab c→aspsa c+glu L c, EC 2.6.1.76
   akg c 2-Oxoglutarate + 2 h c H+ + 24dab c L-2,4-Diaminobutanoate → glu L c L-Glutamate + aspsa c L-Aspartate 4-semialdehyde  (cytosol)
   Genes: WP_004089531 or WP_004089174 or WP_012382421

391. 0.488ala L c+0.281arg L c+0.229asn L c+0.229asp L c+40.0atp c+0.087cys L c+0.25gln L c+0.25glu L c+0.582gly c+0.09his L c+0.276ile L c+0.428leu L c+0.326lys L c+0.146met L c+0.176phe L c+0.21pro L c+0.205ser L c+0.241thr L c+0.054trp L c+0.131tyr L c+0.402val L c→40.0adp c+40.0pi c+protein c
   0.241 thr L c L-Threonine + 0.281 arg L c L-Arginine + 0.582 gly c Glycine + 0.25 glu L c L-Glutamate + 0.229 asn L c L-Asparagine + 0.09 his L c L-Histidine + 0.054 trp L c L-Tryptophan + 0.488 ala L c L-Alanine + 0.402 val L c L-Valine + 0.087 cys L c L-Cysteine + 0.131 tyr L c L-Tyrosine + 0.21 pro L c L-Proline + 0.276 ile L c L-Isoleucine + 0.428 leu L c L-Leucine + 0.146 met L c L-Methionine + 0.326 lys L c L-Lysine + 0.229 asp L c L-Aspartate + 0.176 phe L c L-Phenylalanine + 0.205 ser L c L-Serine + 40 atp c ATP C10H12N5O13P3 + 0.25 gln L c L-Glutamine → 40 pi c Phosphate + 40 adp c ADP C10H12N5O10P2 + protein c Torasemide-M3  (cytosol)

392. glu L c+imacp c→akg c+hisp c, EC 2.6.1.9
   glu L c L-Glutamate + imacp c 3-(Imidazol-4-yl)-2-oxopropyl phosphate → akg c 2-Oxoglutarate + hisp c L-Histidinol phosphate  (cytosol)
   Genes: WP_004083408

393. akg c+gln L c+h c+nadh c→2.0glu L c+nad c, EC 1.4.1.14
   akg c 2-Oxoglutarate + h c H+ + nadh c Nicotinamide adenine dinucleotide - reduced + gln L c L-Glutamine → 2 glu L c L-Glutamate + nad c Nicotinamide adenine dinucleotide  (cytosol)

394. akg c+ala B c⇌glu L c+octdp c
   akg c 2-Oxoglutarate + ala B c Beta-Alanine ⇌ glu L c L-Glutamate + octdp c All-trans-Octaprenyl diphosphate  (cytosol)

395. akg c+ile L c⇌3mop c+glu L c, EC 2.6.1.42
   akg c 2-Oxoglutarate + ile L c L-Isoleucine ⇌ glu L c L-Glutamate + 3mop c (S)-3-Methyl-2-oxopentanoate  (cytosol)
   Genes: WP_011097801

396. akg c+phe L c⇌glu L c+phpyr c, EC 2.6.1.57, 2.6.1.5, 2.6.1.1, 2.6.1.9
   akg c 2-Oxoglutarate + phe L c L-Phenylalanine ⇌ phpyr c Phenylpyruvate + glu L c L-Glutamate  (cytosol)
   Genes: WP_004088476 or WP_004085070 or WP_004083408 or WP_004090963

397. glu L c+h c+cala c→ggbcala c
   h c H+ + glu L c L-Glutamate + cala c N-Carbamoyl-beta-alanine → ggbcala c Gamma-Glutamyl-beta-cyanoalanine  (cytosol)
   Genes: WP_004087907

398. dhna c+octdp c→2dmmq8 c+co2 c+h c+ppi c
   dhna c 1,4-Dihydroxy-2-naphthoate + octdp c All-trans-Octaprenyl diphosphate → h c H+ + co2 c CO2 CO2 + ppi c Diphosphate + 2dmmq8 c 2-Demethylmenaquinone 8  (cytosol)
   Genes: WP_004087154

399. aacoa c+h c+nadh c⇌3hbcoa c+nad c, EC 1.1.1.35
   h c H+ + nadh c Nicotinamide adenine dinucleotide - reduced + aacoa c Acetoacetyl-CoA ⇌ 3hbcoa c (S)-3-Hydroxybutanoyl-CoA + nad c Nicotinamide adenine dinucleotide  (cytosol)
   Genes: WP_012382419 or WP_004083473 or WP_004089628 or WP_004085289

400. asp L c+nad c→2.0h c+iasp c+nadh c, EC 1.4.1.21
   nad c Nicotinamide adenine dinucleotide + asp L c L-Aspartate → 2 h c H+ + nadh c Nicotinamide adenine dinucleotide - reduced + iasp c Iminoaspartate  (cytosol)

401. 2.0fe3 c+nadh c⇌2.0fe2 c+h c+nad c
   nadh c Nicotinamide adenine dinucleotide - reduced + 2 fe3 c Iron (Fe3+) ⇌ h c H+ + nad c Nicotinamide adenine dinucleotide + 2 fe2 c Fe2+ mitochondria  (cytosol)

402. fe2 c+scl c→3.0h c+sheme c, EC 4.99.1.4
   scl c Sirohydrochlorin + fe2 c Fe2+ mitochondria → sheme c Siroheme C42H36FeN4O16 + 3 h c H+  (cytosol)
   Genes: WP_004088148

403. h c+nadh c+34dhmald c⇌nad c+34dhoxpeg c, EC 1.1.1.1
   34dhmald c 3,4-Dihydroxymandelaldehyde + h c H+ + nadh c Nicotinamide adenine dinucleotide - reduced ⇌ nad c Nicotinamide adenine dinucleotide + 34dhoxpeg c 3,4-Dihydroxyphenylethyleneglycol  (cytosol)
   Genes: WP_004090975

404. dxyl5p c+nad c+a23op c→co2 c+h c+2.0h2o c+nadh c+pdx5p c+pi c
   nad c Nicotinamide adenine dinucleotide + a23op c 3-Amino-2-oxopropyl phosphate + dxyl5p c 1-deoxy-D-xylulose 5-phosphate → pi c Phosphate + h c H+ + nadh c Nicotinamide adenine dinucleotide - reduced + co2 c CO2 CO2 + pdx5p c Pyridoxine 5'-phosphate + 2 h2o c H2O H2O  (cytosol)
   Genes: WP_004087143

405. mal L c+nad c⇌h c+nadh c+oaa c, EC 1.1.1.299, 1.1.1.37
   nad c Nicotinamide adenine dinucleotide + mal L c L-Malate ⇌ h c H+ + nadh c Nicotinamide adenine dinucleotide - reduced + oaa c Oxaloacetate  (cytosol)
   Genes: WP_004090203

406. nad c+tartr M c⇌h c+nadh c+oxglyc c, EC 1.1.1.93
   tartr__M_c_Meso Tartaric acid C4H4O6 + nad c Nicotinamide adenine dinucleotide ⇌ h c H+ + nadh c Nicotinamide adenine dinucleotide - reduced + oxglyc_c_Oxaloglycolate C4H2O6  (cytosol)
   Genes: WP_004087529 or WP_011098088

407. 2.0h c+prpp c+quln c→co2 c+nicrnt c+ppi c, EC 2.4.2.19
   2 h c H+ + prpp c 5-Phospho-alpha-D-ribose 1-diphosphate + quln c Quinolinate → nicrnt c Nicotinate D-ribonucleotide + co2 c CO2 CO2 + ppi c Diphosphate  (cytosol)
   Genes: WP_004572874

408. 2.0h c+2.0nadph c+fol c→2.0nadp c+thf c, EC 1.5.1.3
   2 h c H+ + 2 nadph c Nicotinamide adenine dinucleotide phosphate - reduced + fol c Folate → 2 nadp c Nicotinamide adenine dinucleotide phosphate + thf c 5,6,7,8-Tetrahydrofolate  (cytosol)
   Genes: WP_004091064

409. gly c+nad c+thf c→co2 c+mlthf c+nadh c+nh4 c, EC 1.8.1.4, 1.4.4.2, 2.1.2.10
   gly c Glycine + nad c Nicotinamide adenine dinucleotide + thf c 5,6,7,8-Tetrahydrofolate → nadh c Nicotinamide adenine dinucleotide - reduced + co2 c CO2 CO2 + mlthf c 5,10-Methylenetetrahydrofolate + nh4 c Ammonium  (cytosol)

410. 2.0h c+mlthf c+nadph c→5mthf c+nadp c, EC 1.5.1.20
   2 h c H+ + nadph c Nicotinamide adenine dinucleotide phosphate - reduced + mlthf c 5,10-Methylenetetrahydrofolate → nadp c Nicotinamide adenine dinucleotide phosphate + 5mthf c 5-Methyltetrahydrofolate  (cytosol)
   Genes: WP_004090038

411. 3mob c+h2o c+mlthf c→2dhp c+thf c, EC 2.1.2.11
   3mob c 3-Methyl-2-oxobutanoate + mlthf c 5,10-Methylenetetrahydrofolate + h2o c H2O H2O → thf c 5,6,7,8-Tetrahydrofolate + 2dhp c 2-Dehydropantoate  (cytosol)
   Genes: WP_004572960

412. 2mecdp c+nadh c→h2mb4p c+h2o c+nad c
   nadh c Nicotinamide adenine dinucleotide - reduced + 2mecdp c 2-C-methyl-D-erythritol 2,4-cyclodiphosphate → nad c Nicotinamide adenine dinucleotide + h2mb4p c 1-hydroxy-2-methyl-2-(E)-butenyl 4-diphosphate + h2o c H2O H2O  (cytosol)
   Genes: WP_004090328

413. h c+h2mb4p c+nadh c→dmpp c+h2o c+nad c, EC 1.17.1.2
   h c H+ + nadh c Nicotinamide adenine dinucleotide - reduced + h2mb4p c 1-hydroxy-2-methyl-2-(E)-butenyl 4-diphosphate → nad c Nicotinamide adenine dinucleotide + dmpp c Dimethylallyl diphosphate + h2o c H2O H2O  (cytosol)
   Genes: WP_004088396

414. ipdp c⇌dmpp c, EC 5.3.3.2
   ipdp c Isopentenyl diphosphate ⇌ dmpp c Dimethylallyl diphosphate  (cytosol)

415. dmpp c+ipdp c→grdp c+ppi c, EC 2.5.1.1
   dmpp c Dimethylallyl diphosphate + ipdp c Isopentenyl diphosphate → grdp c Geranyl diphosphate + ppi c Diphosphate  (cytosol)
   Genes: WP_011098141

416. grdp c+7.0ipdp c→7.0ppi c+npdp c
   grdp c Geranyl diphosphate + 7 ipdp c Isopentenyl diphosphate → npdp c All-trans-Nonaprenyl diphosphate + 7 ppi c Diphosphate  (cytosol)
   Genes: WP_004083792

417. 4hbz c+npdp c→ppi c+3nphb c
   npdp c All-trans-Nonaprenyl diphosphate + 4hbz c 4-Hydroxybenzoate → 3nphb c 3-Nonaprenyl-4-hydroxybenzoate + ppi c Diphosphate  (cytosol)
   Genes: WP_004087154

418. amet c+h2o c+nad c+3nphb c→ahcys c+co2 c+h c+nadh c+2m6sbenzq c
   3nphb c 3-Nonaprenyl-4-hydroxybenzoate + nad c Nicotinamide adenine dinucleotide + amet c S-Adenosyl-L-methionine + h2o c H2O H2O → ahcys c S-Adenosyl-L-homocysteine + h c H+ + nadh c Nicotinamide adenine dinucleotide - reduced + co2 c CO2 CO2 + 2m6sbenzq c 2-Methyl-6-solanyl-1,4-benzoquinol  (cytosol)

419. ahcys c+h c+mhpglu c→amet c+hpglu c
   ahcys c S-Adenosyl-L-homocysteine + h c H+ + mhpglu_c_5 Methyltetrahydropteroyltri L glutamate C25H36N8O12 → hpglu_c_Tetrahydropteroyltri L glutamate C24H34N8O12 + amet c S-Adenosyl-L-methionine  (cytosol)

420. 2.0amet c+uppg3 c→2.0ahcys c+dscl c+h c, EC 2.1.1.107
   uppg3 c Uroporphyrinogen III + 2 amet c S-Adenosyl-L-methionine → 2 ahcys c S-Adenosyl-L-homocysteine + h c H+ + dscl c Dihydrosirohydrochlorin  (cytosol)
   Genes: WP_004088148

421. co2 c+4.0h c+h2o c+2.0fdxrd c+pq um→hco3 c+2.0fdxox c+3.0h u+pqh2 um
   4 h c H+ [cytosol] + co2 c CO2 CO2 [cytosol] + 2 fdxrd c Reduced ferredoxin [cytosol] + h2o c H2O H2O [cytosol] + pq um Plastoquinone [thylakoid membrane] → 2 fdxox c Oxidized ferredoxin [cytosol] + 3 h u H+ [thylakoid] + pqh2 um Plastoquinol [thylakoid membrane] + hco3 c Bicarbonate [cytosol]

422. 2.0atp c+gln L c+h2o c+hco3 c→2.0adp c+cbp c+glu L c+2.0h c+pi c, EC 6.3.5.5
   2 atp c ATP C10H12N5O13P3 + h2o c H2O H2O + hco3 c Bicarbonate + gln L c L-Glutamine → pi c Phosphate + 2 adp c ADP C10H12N5O10P2 + 2 h c H+ + glu L c L-Glutamate + cbp c Carbamoyl phosphate  (cytosol)

423. asp L c+cbp c→cbasp c+h c+pi c, EC 2.1.3.2
   asp L c L-Aspartate + cbp c Carbamoyl phosphate → pi c Phosphate + h c H+ + cbasp c N-Carbamoyl-L-aspartate  (cytosol)
   Genes: WP_038231721 or WP_004087894

424. h2o c+nad c+mmtsa c⇌2.0h c+nadh c+mmal c
   mmtsa c (S)-Methylmalonate semialdehyde + nad c Nicotinamide adenine dinucleotide + h2o c H2O H2O ⇌ 2 h c H+ + nadh c Nicotinamide adenine dinucleotide - reduced + mmal c Methylmalonate C4H4O4  (cytosol)

425. but2eACP c+h c+nadph c→butACP c+nadp c, EC 2.3.1.86
   h c H+ + nadph c Nicotinamide adenine dinucleotide phosphate - reduced + but2eACP c But-2-enoyl-[acyl-carrier protein] → nadp c Nicotinamide adenine dinucleotide phosphate + butACP c Butyryl-ACP (n-C4:0ACP)  (cytosol)
   Genes: WP_004089628 or WP_004089106

426. butACP c+h c+malACP c→3ohexACP c+ACP c+co2 c, EC 2.3.1.86
   h c H+ + malACP c Malonyl-[acyl-carrier protein] + butACP c Butyryl-ACP (n-C4:0ACP) → 3ohexACP c 3-Oxohexanoyl-[acyl-carrier protein] + co2 c CO2 CO2 + ACP c Acyl carrier protein  (cytosol)
   Genes: WP_004087295 or WP_011098136

427. h c+indpyr c⇌co2 c+id3acald c, EC 4.1.1.74, 4.1.1.43
   indpyr c Indolepyruvate C11H8NO3 + h c H+ ⇌ co2 c CO2 CO2 + id3acald c Indole 3 acetaldehyde C10H9NO  (cytosol)
   Genes: WP_004572809

428. 4.0h c+uppg1 c⇌4.0co2 c+cpppg1 c, EC 4.1.1.37
   4 h c H+ + uppg1_c_Uroporphyrinogen I ⇌ cpppg1 c Coproporphyrinogen I + 4 co2 c CO2 CO2  (cytosol)
   Genes: WP_004090618

429. h c+nad c+phthr c→co2 c+nadh c+a23op c
   h c H+ + phthr c O-Phospho-4-hydroxy-L-threonine + nad c Nicotinamide adenine dinucleotide → nadh c Nicotinamide adenine dinucleotide - reduced + co2 c CO2 CO2 + a23op c 3-Amino-2-oxopropyl phosphate  (cytosol)
   Genes: WP_004084423

430. nadh c+1p3h5c c→nad c+4hpro LT c
   nadh c Nicotinamide adenine dinucleotide - reduced + 1p3h5c c L 1 Pyrroline 3 hydroxy 5 carboxylate C5H6NO3 → 4hpro LT c Trans 4 Hydroxy L proline C5H9NO3 + nad c Nicotinamide adenine dinucleotide  (cytosol)
   Genes: WP_004087478

431. gcald c+h2o c+nad c→glyclt c+2.0h c+nadh c, EC 1.2.1.21
   gcald c Glycolaldehyde + nad c Nicotinamide adenine dinucleotide + h2o c H2O H2O → 2 h c H+ + nadh c Nicotinamide adenine dinucleotide - reduced + glyclt c Glycolate C2H3O3  (cytosol)

432. h c+thrp c→co2 c+applp c, EC 4.1.1.81
   h c H+ + thrp c L-Threonine O-3-phosphate → applp c D-1-Aminopropan-2-ol O-phosphate + co2 c CO2 CO2  (cytosol)
   Genes: WP_004083408

433. actACP c+22.0h c+7.0malACP c+15.0nadph c→7.0ACP c+7.0co2 c+8.0h2o c+15.0nadp c+octeACP c
   actACP c Acetoacetyl-ACP + 22 h c H+ + 15 nadph c Nicotinamide adenine dinucleotide phosphate - reduced + 7 malACP c Malonyl-[acyl-carrier protein] → 7 co2 c CO2 CO2 + 7 ACP c Acyl carrier protein + 15 nadp c Nicotinamide adenine dinucleotide phosphate + octeACP c Cis-octadec-11-enoyl-[acyl-carrier protein] (n-C18:1) + 8 h2o c H2O H2O  (cytosol)

434. amet c+octeACP c→ahcys c+h c+c190cACP c
   octeACP c Cis-octadec-11-enoyl-[acyl-carrier protein] (n-C18:1) + amet c S-Adenosyl-L-methionine → ahcys c S-Adenosyl-L-homocysteine + h c H+ + c190cACP c 19 carbon cyclopropane-ACP  (cytosol)

435. csn c+h c+h2o c→nh4 c+ura c, EC 3.5.4.1
   h c H+ + csn c Cytosine + h2o c H2O H2O → ura c Uracil + nh4 c Ammonium  (cytosol)

436. prpp c+ura c→ppi c+ump c, EC 2.4.2.9
   ura c Uracil + prpp c 5-Phospho-alpha-D-ribose 1-diphosphate → ppi c Diphosphate + ump c UMP C9H11N2O9P  (cytosol)

437. h2o c+ump c→pi c+uri c, EC 3.1.3.5
   h2o c H2O H2O + ump c UMP C9H11N2O9P → pi c Phosphate + uri c Uridine  (cytosol)
   Genes: WP_004084374

438. nad c+3hmbcoa c⇌h c+nadh c+2maacoa c, EC 1.1.1.35, 1.1.1.178
   3hmbcoa c (S)-3-Hydroxy-2-methylbutyryl-CoA + nad c Nicotinamide adenine dinucleotide ⇌ h c H+ + nadh c Nicotinamide adenine dinucleotide - reduced + 2maacoa c 2-Methyl-3-acetoacetyl-CoA  (cytosol)
   Genes: WP_012382419 or WP_004083473 or WP_004089628 or WP_004085289

439. acACP c+h c+malACP c→ACP c+actACP c+co2 c, EC 2.3.1.180, 2.3.1.179, 2.3.1.86, 2.3.1.85, 2.3.1.41
   h c H+ + malACP c Malonyl-[acyl-carrier protein] + acACP c Acetyl-ACP → actACP c Acetoacetyl-ACP + co2 c CO2 CO2 + ACP c Acyl carrier protein  (cytosol)
   Genes: WP_004087295 or WP_011098136

440. h c+hco3 c⇌h2co3 c
   h c H+ + hco3 c Bicarbonate ⇌ h2co3 c Carbonic acid  (cytosol)

441. co2 c+h2o c⇌h2co3 c
   co2 c CO2 CO2 + h2o c H2O H2O ⇌ h2co3 c Carbonic acid  (cytosol)

442. ser L c+cdpdag HP c⇌cmp c+h c+ps HP c, EC 2.7.8.8
   cdpdag HP c CDP-Diacylglycerol Hp specific + ser L c L-Serine ⇌ h c H+ + cmp c CMP C9H12N3O8P + ps HP c Phosphatidylserine Hp specific  (cytosol)
   Genes: WP_004089798

443. atp c+cmp c⇌adp c+cdp c, EC 2.7.4.25, 2.7.4.14
   cmp c CMP C9H12N3O8P + atp c ATP C10H12N5O13P3 ⇌ adp c ADP C10H12N5O10P2 + cdp c CDP C9H12N3O11P2  (cytosol)
   Genes: WP_004088434

444. cdp c+trdrd c→dcdp c+h2o c+trdox c, EC 1.17.4.1
   cdp c CDP C9H12N3O11P2 + trdrd c Reduced thioredoxin → dcdp c DCDP C9H12N3O10P2 + trdox c Oxidized thioredoxin + h2o c H2O H2O  (cytosol)

445. atp c+dcmp c⇌adp c+dcdp c, EC 2.7.4.25, 2.7.4.14, 2.7.4.13
   dcmp c DCMP C9H12N3O7P + atp c ATP C10H12N5O13P3 ⇌ adp c ADP C10H12N5O10P2 + dcdp c DCDP C9H12N3O10P2  (cytosol)
   Genes: WP_004088434

446. atp c+dcdp c⇌adp c+dctp c, EC 2.7.4.6
   dcdp c DCDP C9H12N3O10P2 + atp c ATP C10H12N5O13P3 ⇌ adp c ADP C10H12N5O10P2 + dctp c DCTP C9H12N3O13P3  (cytosol)
   Genes: WP_004083578

447. atp c+cdp c⇌adp c+ctp c, EC 2.7.4.6
   cdp c CDP C9H12N3O11P2 + atp c ATP C10H12N5O13P3 ⇌ adp c ADP C10H12N5O10P2 + ctp c CTP C9H12N3O14P3  (cytosol)
   Genes: WP_004083578

448. ctp c+kdo c→ckdo c+ppi c, EC 2.7.7.38
   kdo c 3-Deoxy-D-manno-2-octulosonate + ctp c CTP C9H12N3O14P3 → ppi c Diphosphate + ckdo c CMP-3-deoxy-D-manno-octulosonate  (cytosol)
   Genes: WP_004089528

449. ckdo c+lipidA c→cmp c+h c+kdolipid4 c, EC 2.4.99.12
   lipidA c 2,3,2'3'-Tetrakis(beta-hydroxymyristoyl)-D-glucosaminyl-1,6-beta-D-glucosamine 1,4'-bisphosphate + ckdo c CMP-3-deoxy-D-manno-octulosonate → h c H+ + cmp c CMP C9H12N3O8P + kdolipid4 c KDO-lipid IV(A)  (cytosol)
   Genes: WP_011097494

450. cdpdhdecg c+pg160 c⇌cmp c+clpn160 c
   cdpdhdecg c CDP-1,2-dihexadecanoylglycerol + pg160 c Phosphatidylglycerol (dihexadecanoyl, n-C16:0) ⇌ cmp c CMP C9H12N3O8P + clpn160 c Cardiolipin (tetrahexadecanoyl, n-C16:0)  (cytosol)

451. h c+orot5p c→co2 c+ump c, EC 4.1.1.23
   h c H+ + orot5p c Orotidine 5'-phosphate → co2 c CO2 CO2 + ump c UMP C9H11N2O9P  (cytosol)
   Genes: WP_011097479

452. h c+malACP c+malcoame c→co2 c+coa c+ogmeACP c
   h c H+ + malACP c Malonyl-[acyl-carrier protein] + malcoame c Malonyl-CoA methyl ester → co2 c CO2 CO2 + ogmeACP c 3-Oxo-glutaryl-[acyl-carrier protein] methyl ester + coa c Coenzyme A  (cytosol)
   Genes: WP_004087295 or WP_011098136

453. atp c+8.0coa c+7.0fad c+7.0nad c+hepedecacid c→7.0accoa c+amp c+7.0fadh2 c+7.0nadh c+ppcoa c+ppi c
   7 fad c Flavin adenine dinucleotide oxidized + 7 nad c Nicotinamide adenine dinucleotide + atp c ATP C10H12N5O13P3 + 8 coa c Coenzyme A + hepedecacid c Heptadecenoic acid → amp c AMP C10H12N5O7P + 7 accoa c Acetyl-CoA + 7 nadh c Nicotinamide adenine dinucleotide - reduced + ppi c Diphosphate + 7 fadh2 c Flavin adenine dinucleotide reduced + ppcoa c Propanoyl-CoA  (cytosol)

454. accoa c+h c+malACP c→actACP c+co2 c+coa c, EC 2.3.1.180
   accoa c Acetyl-CoA + h c H+ + malACP c Malonyl-[acyl-carrier protein] → actACP c Acetoacetyl-ACP + co2 c CO2 CO2 + coa c Coenzyme A  (cytosol)
   Genes: WP_004572837 or WP_011097914

455. coa c+pheacgly c⇌gly c+phaccoa c
   pheacgly c Phenylacetylglycine + coa c Coenzyme A ⇌ gly c Glycine + phaccoa c Phenylacetyl-CoA  (cytosol)
   Genes: WP_012382423

456. 5.0gly c+uagmda c→uaagtmda c
   5 gly c Glycine + uagmda c Undecaprenyl-diphospho-N-acetylmuramoyl-L-alanyl-D-glutamyl-meso-2,6-diaminopimeloyl-D-alanyl-D-alanine → uaagtmda c Undecaprenyl-diphospho-N-acetylmuramoyl-(N-acetylglucosamine)-L-alanyl-D-glutaminyl-meso-2,6-diaminopimeloyl-D-alanyl-D-alanine  (cytosol)

457. uaagtmda c→udcpdp c+ppeptido c
   uaagtmda c Undecaprenyl-diphospho-N-acetylmuramoyl-(N-acetylglucosamine)-L-alanyl-D-glutaminyl-meso-2,6-diaminopimeloyl-D-alanyl-D-alanine → ppeptido c Ppeptido + udcpdp c Undecaprenyl diphosphate  (cytosol)

458. atp c+glucys c+gly c→adp c+gthrd c+h c+pi c, EC 6.3.2.3
   gly c Glycine + glucys c Gamma-L-Glutamyl-L-cysteine + atp c ATP C10H12N5O13P3 → pi c Phosphate + adp c ADP C10H12N5O10P2 + h c H+ + gthrd c Reduced glutathione  (cytosol)
   Genes: WP_004572847

459. fald c+gthrd c⇌hmgth c, EC 4.4.1.22
   fald c Formaldehyde + gthrd c Reduced glutathione ⇌ hmgth c Hydroxymethylglutathione  (cytosol)

460. ala L c+gthrd c→cgly c+gluala c, EC 2.3.2.2
   ala L c L-Alanine + gthrd c Reduced glutathione → cgly c Cys Gly C5H10N2O3S + gluala c 5 L Glutamyl L alanine C8H13N2O5  (cytosol)
   Genes: WP_004087907

461. akg c+gln L c+2.0h c+2.0fdxrd c→2.0glu L c+2.0fdxox c
   akg c 2-Oxoglutarate + 2 h c H+ + 2 fdxrd c Reduced ferredoxin + gln L c L-Glutamine → 2 fdxox c Oxidized ferredoxin + 2 glu L c L-Glutamate  (cytosol)
   Genes: WP_004087485

462. h c+nadh c+mmtsa c⇌nad c+hibut c
   h c H+ + nadh c Nicotinamide adenine dinucleotide - reduced + mmtsa c (S)-Methylmalonate semialdehyde ⇌ nad c Nicotinamide adenine dinucleotide + hibut c S-3-hydroxyisobutyrate  (cytosol)
   Genes: WP_012382419 or WP_004083473 or WP_004089628 or WP_004085289

463. g6p c+nad c→6pgl c+h c+nadh c, EC 1.1.1.363, 1.1.1.388
   nad c Nicotinamide adenine dinucleotide + g6p c D-Glucose 6-phosphate → h c H+ + nadh c Nicotinamide adenine dinucleotide - reduced + 6pgl c 6-phospho-D-glucono-1,5-lactone  (cytosol)

464. h c+malACP c+palmACP c→3ooctdACP c+ACP c+co2 c, EC 2.3.1.41
   h c H+ + malACP c Malonyl-[acyl-carrier protein] + palmACP c Palmitoyl-ACP (n-C16:0ACP) → 3ooctdACP c 3-Oxooctadecanoyl-[acyl-carrier protein] + co2 c CO2 CO2 + ACP c Acyl carrier protein  (cytosol)
   Genes: WP_004087295 or WP_011098136

465. 2mecdp c+h c+2.0fdxrd c→h2mb4p c+h2o c+2.0fdxox c
   h c H+ + 2mecdp c 2-C-methyl-D-erythritol 2,4-cyclodiphosphate + 2 fdxrd c Reduced ferredoxin → 2 fdxox c Oxidized ferredoxin + h2mb4p c 1-hydroxy-2-methyl-2-(E)-butenyl 4-diphosphate + h2o c H2O H2O  (cytosol)
   Genes: WP_004090328

466. akg c+h c+lpam c→co2 c+sdhlam c, EC 1.2.4.2
   akg c 2-Oxoglutarate + h c H+ + lpam_c_Lipoamide C8H15NOS2 → co2 c CO2 CO2 + sdhlam_c_S Succinyldihydrolipoamide C12H20NO4S2  (cytosol)
   Genes: WP_011097772

467. atp c+h c+sel c→ppi c+adsel c, EC 2.7.7.4
   h c H+ + sel c Selenate + atp c ATP C10H12N5O13P3 → ppi c Diphosphate + adsel c Adenylylselenate  (cytosol)